adenine and adenosine salvage II in Diaphorobacter nitroreducens
Subsystem of Diaphorobacter-nitroreducens (paromita98/RECONSTRUCTION-OF-GENOME-SCALE-METABOLIC-MODEL), a genome-scale metabolic model of Diaphorobacter nitroreducens. It holds 4 reactions and 1 gene.

- Adenine + PRPP → PPi + H+ + AMP in the cytosol. AMP:diphosphate phospho-D-ribosyltransferase (EC 2.4.2.7), encoded by NZ_CP016278_1_3253742_3253203. KEGG R00190; MetaNetX MNXR95482.
- PRPP + Guanine → PPi + H+ + GMP in the cytosol. GMP:diphosphate 5-phospho-alpha-D-ribosyltransferase (EC 2.4.2.7), encoded by NZ_CP016278_1_3253742_3253203. KEGG R01229; MetaNetX MNXR100409.
- PRPP + 5-Amino-4-imidazolecarboxyamide → PPi + H+ + AICAR in the cytosol. 1-(5'-Phosphoribosyl)-5-amino-4-imidazolecarboxamide:pyrophosphate phosphoribosyltransferase (EC 2.4.2.7), encoded by NZ_CP016278_1_3253742_3253203. KEGG R04378; MetaNetX MNXR95483.
- PPi + H+ + AICAR ⇌ PRPP + C04051 in the cytosol. adenine phosphoribosyltransferase (EC 2.4.2.7), encoded by NZ_CP016278_1_3253742_3253203. KEGG R04378; MetaNetX MNXR95483.